Reactions with no subsystem in an organism or community that the file does not name
Subsystem of SRR9206167.asm1 (Gibbons-Lab/2021_microbiome_course_data), a genome-scale metabolic model of an organism or community that the file does not name. It holds 28 reactions and 21 genes.

reaction | equation | compartment | EC | gene rule | PMID
Aryl alcohol dehydrogenase | NADH + Phenylacetaldehyde <-> NAD+ + Phenylethyl alcohol | cytosol | - | - | -
Phosphoribosylaminoimidazole carboxylase | 5-amino-1-(5-phospho-D-ribosyl)imidazole + ATP + CO2 + H2O -> 5-Carboxyamino-1-(5-phospho-D-ribosyl)imidazole + ADP + 2 H+ + Phosphate | cytosol | - | k141_14_21 | -
Phosphoribosylaminoimidazole carboxymutase | 5-Carboxyamino-1-(5-phospho-D-ribosyl)imidazole -> 5-amino-1-(5-phospho-D-ribosyl)imidazole-4-carboxylate | cytosol | - | k141_14_22 | -
L-aspartate oxidase (deaminating; oxaloacetate) | L-Aspartate + H2O + O2 -> Hydrogen peroxide + H+ + Ammonia + Oxaloacetate | cytosol | - | k141_28_48 | -
Catalase  periplasm | 2 Hydrogen peroxide -> 2 H2O + O2 | periplasm | - | k141_31_23 | -
CTP synthase (NH3) | ATP + Ammonia + UTP -> ADP + CTP + H+ + Phosphate | cytosol | - | k141_7_67 | -
Biomass reaction | 0.000223 10-Formyltetrahydrofolate + 0.513689 L-Alanine + 0.000223 S-Adenosyl-L-methionine + 0.295792 L-Arginine + 0.241055 L-Asparagine + 0.241055 L-Aspartate + 54.1248 ATP + 0.005205 Calcium + 0.005205 Chloride + 0.000576 CoA + 0.0001 Co2+ + 0.133508 CTP + 0.000709 Copper + 0.09158 L-Cysteine + 0.026166 DATP + 0.027017 DCTP + 0.027017 DGTP + 0.026166 DTTP + 0.000223 FAD + 0.006715 Fe2+ + 0.007808 Iron (Fe3+) + 0.26316 L-Glutamine + 0.26316 L-Glutamate + 0.612638 Glycine + 0.215096 GTP + 48.6015 H2O + 0.094738 L-Histidine + 0.290529 L-Isoleucine + 0.195193 Potassium + 0.450531 L-Leucine + 0.343161 L-Lysine + 0.153686 L-Methionine + 0.008675 Magnesium + 0.000223 5,10-Methylenetetrahydrofolate + 0.000691 Manganese + 0.0001 Menaquinol 8 + 0.001831 NAD+ + 0.000447 NADP+ + 0.185265 L-Phenylalanine + 0.221055 L-Proline + 0.000223 Pyridoxal 5'-phosphate + 0.000223 Riboflavin C17H20N4O6 + 0.215792 L-Serine + 0.004338 Sulfate + 0.000223 5,6,7,8-Tetrahydrofolate + 0.000223 Thiamine diphosphate + 0.253687 L-Threonine + 0.056843 L-Tryptophan + 0.137896 L-Tyrosine + 0.1 Undecaprenyl-diphospho-N-acetylmuramoyl-(N-acetylglucosamine)-L-ala-D-glu-meso-2,6-diaminopimeloyl-D-ala-D-ala + 0.144104 UTP + 0.423162 L-Valine + 0.000341 Zinc -> 53.95 ADP + 53.95 H+ + 53.9457 Phosphate + 0.773903 Diphosphate | cytosol | - | - | -
FGFT | N2-Formyl-N1-(5-phospho-D-ribosyl)glycinamide + 2 H+ + 5,6,7,8-Tetrahydrofolate -> N1-(5-Phospho-D-ribosyl)glycinamide + H2O + 5,10-Methenyltetrahydrofolate | cytosol | - | k141_14_16 or k141_36_37 | -
Fumarate reductase NADH | Fumarate + H+ + NADH -> NAD+ + Succinate | cytosol | - | k141_2_25 | -
Aldose 1 epimerase | D-Galactose <-> Alpha D galactose | cytosol | - | k141_31_5 | -
Galactokinase | Alpha D galactose + ATP -> ADP + Alpha-D-Galactose 1-phosphate + H+ | cytosol | - | k141_45_79 | -
Glutamine synthetase | ATP + L-Glutamate + Ammonia -> ADP + L-Glutamine + Phosphate | cytosol | - | k141_21_27 | -
Glutamyl tRNA synthetase | ATP + L-Glutamate + TRNA (Glu) -> AMP + L-Glutamyl-tRNA(Glu) + Diphosphate | cytosol | - | k141_31_4 | -
Glycine oxidoreductase (NADH) | Glyoxylate + 2 H+ + NADH + Ammonia -> Glycine + H2O + NAD+ | cytosol | - | k141_17_60 | -
Histidinol dehydrogenase | L-Histidinol + NAD+ -> 2 H+ + L-Histidinal + NADH | cytosol | - | k141_42_29 | -
Histidinal dehydrogenase | H2O + L-Histidinal + NAD+ -> H+ + L-Histidine + NADH | cytosol | - | k141_42_29 | -
2C-methyl-D-erythritol 2,4 cyclodiphosphate dehydratase (FRDX) | 2-C-methyl-D-erythritol 2,4-cyclodiphosphate + 2 Reduced ferredoxin + H+ -> 2 Oxidized ferredoxin + 1-hydroxy-2-methyl-2-(E)-butenyl 4-diphosphate + H2O | cytosol | - | k141_53_126 | -
NADH peroxidase | Hydrogen peroxide + H+ + NADH -> 2 H2O + NAD+ | cytosol | 1.11.1.1 | k141_53_120 and k141_53_121 | -
NADH oxidase | H+ + NADH + O2 -> Hydrogen peroxide + NAD+ | cytosol | 1.6.3.1, 1.6.3.3 | k141_17_44 | -
PDC | 2-(alpha-Hydroxyethyl)thiamine diphosphate <-> Acetaldehyde + Thiamine diphosphate | cytosol | - | - | -
Pyruvate acetaldehydetransferase (decarboxylating) | 2 H+ + Pyruvate + Thiamine diphosphate -> 2-(alpha-Hydroxyethyl)thiamine diphosphate + CO2 | cytosol | - | k141_55_30 | -
2-aceto-2-hydroxybutanoate synthase | 2-(alpha-Hydroxyethyl)thiamine diphosphate + 2-Oxobutanoate -> (S)-2-Aceto-2-hydroxybutanoate + H+ + Thiamine diphosphate | cytosol | - | k141_55_30 | -
Acetolactate synthase | 2-(alpha-Hydroxyethyl)thiamine diphosphate + Pyruvate -> (S)-2-Acetolactate + H+ + Thiamine diphosphate | cytosol | - | k141_55_30 | -
Phosphonate hydrogenase (periplasm) | H2O + Phosphonate -> Hydrogen + Phosphate | periplasm | - | k141_16_44 | -
Prenyl transferase | Farnesyl diphosphate + 4 Isopentenyl diphosphate -> All-trans-Heptaprenyl diphosphate + 4 Diphosphate | cytosol | - | k141_32_9 | -
Urease | H2O + Urea -> CO2 + 2 Ammonia | cytosol | - | - | -
Anthranilate synthase (NH3) | Chorismate + Ammonia -> Anthranilate + H2O + Pyruvate | cytosol | - | - | -
L-alanine dehydrogenase | 2 H+ + NADH + Ammonia + Pyruvate -> L-Alanine + H2O + NAD+ | cytosol | - | k141_17_60 | -